Carbon fixation in photosynthetic organisms in Bacteriovorax marinus (strain ATCC BAA-682 / DSM 15412 / SJ)
Subsystem of Path2Models BMID000000140756, a genome-scale metabolic model of Bacteriovorax marinus (strain ATCC BAA-682 / DSM 15412 / SJ). It holds 20 reactions and 34 genes.
The model assigns no subsystems; reactions are grouped by the KEGG pathway of their KEGG reaction, so a group may be only a fragment of its pathway. Arrows are two-way because the pipeline did not curate directions.

1. D-fructose-1,6-bisphosphate D-glyceraldehyde-3-phosphate-lyase (glycerone-phosphate-forming) (MNXR2184_i), EC 4.1.2.13
   D-fructofuranose 1,6-bisphosphate(4-) ⇌ D-glyceraldehyde 3-phosphate + glycerone phosphate  (intracellular)
   Genes: BMS_1222 or MetaCyc_GJBX_1174_MONOMER
   KEGG R01068, R01070

2. D-glyceraldehyde-3-phosphate:NAD+ oxidoreductase (phosphorylating) (MNXR2549_i), EC 1.2.1.12, 1.2.1.13, 1.2.1.59
   H(+) + NADH(2-) + 3-phosphonato-D-glyceroyl phosphate(4-) ⇌ D-glyceraldehyde 3-phosphate + NAD(+) + phosphate  (intracellular)
   Genes: BMS_2883 or MetaCyc_GJBX_2743_MONOMER
   KEGG R01061

3. D-glyceraldehyde-3-phosphate aldose-ketose-isomerase (MNXR5115_i), EC 5.3.1.1
   glycerone phosphate ⇌ D-glyceraldehyde 3-phosphate  (intracellular)
   Genes: BMS_2885 or MetaCyc_GJBX_2745_MONOMER
   KEGG R01015

4. Sedoheptulose-7-phosphate:D-glyceraldehyde-3-phosphate glycolaldehyde transferase (MNXR56324_i), EC 2.2.1.1
   sedoheptulose 7-phosphate(2-) + D-glyceraldehyde 3-phosphate ⇌ D-xylulose 5-phosphate(2-) + D-ribose 5-phosphate  (intracellular)
   Genes: BMS_0336 or BMS_0337 or BMS_1113 or BMS_3150 or BMS_3151 or MetaCyc_GJBX_1069_MONOMER or MetaCyc_GJBX_2999_MONOMER
   KEGG R01641

5. D-ribose-5-phosphate aldose-ketose-isomerase (MNXR55894_i), EC 5.3.1.20, 5.3.1.6
   D-ribulose 5-phosphate(2-) ⇌ D-ribose 5-phosphate  (intracellular)
   Genes: BMS_3033 or MetaCyc_GJBX_2884_MONOMER
   KEGG R01056

6. D-Ribulose-5-phosphate 3-epimerase (MNXR4653_i), EC 5.1.3.1
   D-xylulose 5-phosphate(2-) ⇌ D-ribulose 5-phosphate(2-)  (intracellular)
   Genes: BMS_3419 or MetaCyc_GJBX_3262_MONOMER
   KEGG R01529

7. D-Fructose 6-phosphate:D-glyceraldehyde-3-phosphate glycolaldehyde transferase (MNXR35646_i), EC 2.2.1.1
   D-xylulose 5-phosphate(2-) + D-erythrose 4-phosphate(2-) ⇌ D-glyceraldehyde 3-phosphate + beta-D-fructofuranose 6-phosphate(2-)  (intracellular)
   Genes: BMS_0336 or BMS_0337 or BMS_1113 or BMS_3150 or BMS_3151 or MetaCyc_GJBX_1069_MONOMER or MetaCyc_GJBX_2999_MONOMER
   KEGG R01067, R01830

8. D-glyceraldehyde-3-phosphate:NADP+ oxidoreductase (phosphorylating) (MNXR2550_i), EC 1.2.1.13, 1.2.1.59
   H(+) + 3-phosphonato-D-glyceroyl phosphate(4-) + NADPH ⇌ NADP(+) + D-glyceraldehyde 3-phosphate + phosphate  (intracellular)
   Genes: BMS_2883 or MetaCyc_GJBX_2743_MONOMER
   KEGG R01063

9. (S)-Malate:NADP+ oxidoreductase(oxaloacetate-decarboxylating) (MNXR3471_i), EC 1.1.1.38, 1.1.1.39, 1.1.1.40, 4.1.1.3
   CO(2) + pyruvate + NADPH ⇌ NADP(+) + (S)-malate  (intracellular)
   Genes: BMS_0497 or MetaCyc_GJBX_1400_MONOMER
   KEGG R00216

10. (S)-malate:NAD+ oxidoreductase (MNXR3464_i), EC 1.1.1.299, 1.1.1.37, 1.1.1.38
   H(+) + NADH(2-) + oxaloacetate ⇌ NAD(+) + (S)-malate  (intracellular)
   Genes: BMS_1465
   KEGG R00342

11. (S)-malate:NAD+ oxidoreductase (decarboxylating) (MNXR3470_i), EC 1.1.1.38, 1.1.1.39, 1.1.1.40, 4.1.1.3
   NAD(+) + (S)-malate ⇌ NADH(2-) + CO(2) + pyruvate  (intracellular)
   Genes: BMS_0497 or MetaCyc_GJBX_1400_MONOMER
   KEGG R00214

12. ATP:oxaloacetate carboxy-lyase (transphosphorylating;phosphoenolpyruvate-forming) (MNXR4383_i), EC 4.1.1.49
   CO(2) + ADP + phosphoenolpyruvate ⇌ ATP + oxaloacetate  (intracellular)
   Genes: BMS_0443 or MetaCyc_GJBX_426_MONOMER
   KEGG R00341

13. L-Aspartate:2-oxoglutarate aminotransferase (MNXR32641_i), EC 2.6.1.1
   oxaloacetate + L-glutamate ⇌ 2-oxoglutarate + L-aspartate(1-)  (intracellular)
   Genes: BMS_2692 or MetaCyc_GJBX_2518_MONOMER or MetaCyc_GJBX_2558_MONOMER
   KEGG R00355

14. L-Alanine:2-oxoglutarate aminotransferase (MNXR32635_i), EC 2.6.1.2
   pyruvate + L-glutamate ⇌ 2-oxoglutarate + L-alanine zwitterion  (intracellular)
   Genes: BMS_1293 or BMS_2692
   KEGG R00258

15. phosphate:oxaloacetate carboxy-lyase (adding phosphate;phosphoenolpyruvate-forming) (MNXR4381_i), EC 4.1.1.31
   H(+) + oxaloacetate + phosphate ⇌ CO(2) + H2O + phosphoenolpyruvate  (intracellular)
   Genes: BMS_0443
   KEGG R00345

16. ATP:pyruvate,phosphate phosphotransferase (MNXR4389_i), EC 2.7.9.1
   pyruvate + ATP + phosphate ⇌ H(+) + diphosphate(3-) + AMP + phosphoenolpyruvate  (intracellular)
   Genes: BMS_2943 or MetaCyc_GJBX_2800_MONOMER
   KEGG R00206

17. (S)-malate:NADP+ oxidoreductase (MNXR3468_i), EC 1.1.1.299, 1.1.1.82
   H(+) + oxaloacetate + NADPH ⇌ NADP(+) + (S)-malate  (intracellular)
   Genes: BMS_1465 or MetaCyc_GJBX_479_MONOMER or MetaCyc_GJBX_1400_MONOMER
   KEGG R00343

18. D-Fructose-1,6-bisphosphate 1-phosphohydrolase (MNXR39683_i), EC 3.1.3.11
   H2O + D-fructofuranose 1,6-bisphosphate(4-) ⇌ beta-D-fructofuranose 6-phosphate(2-) + phosphate  (intracellular)
   Genes: BMS_1546 or BMS_3041 or MetaCyc_GJBX_1475_MONOMER
   KEGG R00762, R04780

19. Sedoheptulose 1,7-bisphosphate D-glyceraldehyde-3-phosphate-lyase (MNXR2186_i), EC 4.1.2.-, 4.1.2.13
   D-erythrose 4-phosphate(2-) + glycerone phosphate ⇌ sedoheptulose 1,7-bisphosphate(4-)  (intracellular)
   Genes: BMS_1222
   KEGG R01829

20. ATP:3-phospho-D-glycerate 1-phosphotransferase (MNXR4189_i), EC 2.7.2.3
   3-phosphonato-D-glyceroyl phosphate(4-) + ADP ⇌ 3-phospho-D-glycerate + ATP  (intracellular)
   Genes: BMS_2884 or MetaCyc_GJBX_2744_MONOMER
   KEGG R01512